RNA polymerase - Shewanella putrefaciens 200
KEGG pathway shp03020
Organism: Shewanella putrefaciens 200 (Prokaryotes > Bacteria > other Gammaproteobacteria > Shewanella)
Derived from the reference map by orthology, which does not show that the pathway is active here.
Class: Genetic Information Processing > Transcription

## Genes
* Sput200_0158: DNA-directed RNA polymerase, beta subunit [K03043; EC 2.7.7.6]
* Sput200_0159: DNA-directed RNA polymerase, beta' subunit [K03046; EC 2.7.7.6]
* Sput200_0190: DNA-directed RNA polymerase, alpha subunit [K03040; EC 2.7.7.6]
* Sput200_3643: DNA-directed RNA polymerase, omega subunit [K03060; EC 2.7.7.6]
